filtered-Reactions.tbl (DriesClose/Validation-PaRMMoSaHN): C4 photosynthetic carbon assimilation cycle, PEPCK type
Organism: an organism or community that the file does not name
10 reactions and 8 genes.

1. (S)-Malate:NADP+ oxidoreductase(oxaloacetate-decarboxylating), EC 1.1.1.40
   NADP + L-Malate -> CO2 + Pyruvate + NADPH  (cytosol)
   Genes: NOEMGP_00400

2. ATP:pyruvate,phosphate phosphotransferase, EC 2.7.9.1
   Pyruvate + ATP + Phosphate -> 2 H+ + AMP + PPi + Phosphoenolpyruvate  (cytosol)
   Genes: NOEMGP_21845

3. L-Aspartate:2-oxoglutarate aminotransferase, EC 2.6.1.1
   2-Oxoglutarate + L-Aspartate <-> L-Glutamate + Oxaloacetate  (cytosol)
   Genes: NOEMGP_12130 or NOEMGP_17970 or NOEMGP_22015

4. L-Phenylalanine:2-oxoglutarate aminotransferase, EC 2.6.1.1, 2.6.1.57, 2.6.1.27
   2-Oxoglutarate + L-Phenylalanine <-> L-Glutamate + Phenylpyruvate  (cytosol)
   Genes: NOEMGP_12130 or NOEMGP_17970 or NOEMGP_22015

5. L-Tyrosine:2-oxoglutarate aminotransferase, EC 2.6.1.1
   2-Oxoglutarate + L-Tyrosine <-> L-Glutamate + p-hydroxyphenylpyruvate  (cytosol)
   Genes: NOEMGP_12130 or NOEMGP_17970 or NOEMGP_22015

6. L-Cysteine:2-oxoglutarate aminotransferase, EC 2.6.1.1
   2-Oxoglutarate + L-Cysteine <-> L-Glutamate + Mercaptopyruvate  (cytosol)
   Genes: NOEMGP_12130 or NOEMGP_17970 or NOEMGP_22015

7. L-Cysteate:2-oxoglutarate aminotransferase, EC 2.6.1.1
   2-Oxoglutarate + L-Cysteate <-> L-Glutamate + 3-Sulfopyruvate  (cytosol)
   Genes: NOEMGP_12130 or NOEMGP_17970 or NOEMGP_22015

8. 3-Sulfino-L-alanine:2-oxoglutarate aminotransferase, EC 2.6.1.1
   2-Oxoglutarate + 3-Sulfinoalanine <-> L-Glutamate + 3-Sulfinopyruvate  (cytosol)
   Genes: NOEMGP_12130 or NOEMGP_17970 or NOEMGP_22015

9. L-erythro-4-Hydroxyglutamate:2-oxoglutarate aminotransferase, EC 2.6.1.1
   2-Oxoglutarate + (2S,4R)-2-amino-4-hydroxypentanedioate <-> L-Glutamate + (2R)-2-hydroxy-4-oxopentanedioate  (cytosol)
   Genes: NOEMGP_12130 or NOEMGP_17970 or NOEMGP_22015

10. oxaloacetate carboxy-lyase (pyruvate-forming), EC 1.1.1.38
   H+ + Oxaloacetate -> CO2 + Pyruvate  (cytosol)
   Genes: NOEMGP_03755 or NOEMGP_09870 or NOEMGP_18310 or NOEMGP_00400

Genes: NOEMGP_21845, NOEMGP_00400, NOEMGP_03755, NOEMGP_09870, NOEMGP_18310, NOEMGP_12130, NOEMGP_17970, NOEMGP_22015